One subsystem of Lactobacillus brevis ATCC 14869 (Tjmoutinho/Lactobacillus), a genome-scale metabolic model of Levilactobacillus brevis ATCC 14869 = DSM 20054: 4 reactions and 1 gene.
The model file names no subsystems; reactions are grouped by the subsystem or pathway that their identifiers have in BiGG, VMH, KEGG or MetaCyc, so a group may be only a fragment of its pathway.

1. rxn07312, EC 2.1.1.41
   S-Adenosyl-L-methionine + Cycloartenol <=> S-Adenosyl-homocysteine + H+ + 24-Methylenecycloartanol  (cytosol)
   Genes: 649758_._3_._peg_._374

2. S-Adenosyl-L-methionine:zymosterol C-methyltransferase, EC 2.1.1.41
   S-Adenosyl-L-methionine + Zymosterol <=> S-Adenosyl-homocysteine + H+ + Fecosterol  (cytosol)
   Genes: 649758_._3_._peg_._374

3. (S)-2,3-Epoxysqualene mutase (cyclizing, lanosterol-forming), EC 5.4.99.7
   Lanosterol => Squalene 2,3-oxide  (cytosol)

4. squalene,NADPH:oxygen oxidoreductase (2,3-epoxidizing), EC 1.14.13.132, 1.14.99.7
   H2O + NADP + Squalene 2,3-oxide => NADPH + O2 + H+ + Supraene  (cytosol)

Subsystem: Steroid biosynthesis